Exchange/demand reactions in Homo sapiens (part 2 of 2)
Subsystem of blankName (QuantitativeBiology/ai-hackathon-humangem), a genome-scale metabolic model of Homo sapiens. It holds 1658 reactions.

Boundary reactions, extracellular, leaves the system: Alanyl-Arginyl-Glycine; Alanyl-Asparaginyl-Leucine; Alanyl-Glycyl-Lysine; Alanyl-Histidyl-Alanine; Alanyl-Lysine-Threonine; Arginyl-Alanyl-Alanine; Arginyl-Alanine-Phenylalanine; Arginyl-Alanyl-Threonine; Arginyl-Arginine; Arginyl-Arginyl-Lysine; Arginyl-Arginyl-Metheonine; Arginyl-Cystinyl-Glycine; Arginyl-Cystinyl-Serine; Arginyl-Glutamyl-Glutamate; Arginyl-Glutamyl-Proline; Arginyl-Glycyl-Glycine; Arginyl-Histidyl-Threonine; Arginyl-Leucyl-Phenylalanine; Arginyl-Lysyl-Aspartate; Arginyl-Phenylalanine-Arginine; Arginyl-Prolyl-Methionine; Arginyl-Prolyl-Threonine; Arginyl-Seryl-Serine; Arginyl-Tyrosyl-Valine; Arginyl-Valyl-Cysteine; Arginyl-Valyl-Tryptophan; Asparaginyl-Asparaginyl-Arginine; Asparaginyl-Cysteinyl-Cysteine; Asparaginyl-Methionyl-Proline; Asparaginyl-Phenylalanyl-Aspartate; Asparaginyl-Phenylalanyl-Cysteine; Asparaginyl-Tyrosyl-Glycine; Asparaginyl-Tyrosyl-Phenylalanine; Asparaginyl-Tyrosyl-Threonine; Asparaginyl-Alanyl-Arginine; Aspartyl-Asparaginyl-Glutamate; Aspartyl-Glutamate; Aspartyl-Glutamyl-Proline; Aspartyl-Glutamyl-Tryptophan; Aspartyl-Histidyl-Cysteine; Aspartyl-Histidyl-Proline; Aspartyl-Lysyl-Glutamate; Aspartyl-Lysyl-Histidine; Aspartyl-Methionyl-Aspartate; Aspartyl-Prolyl-Lysine; Aspartyl-Valyl-Asparagine; Cystyl-Asparaginyl-Methionine; Cystyl-Aspartyl-Phenylalanine; Cystyl-Cysteine; Cystyl-Glutaminyl-Methionine; Cystyl-Glutamyl-Histidine; Cystyl-Glutamyl-Tryptophan; Cystyl-Leucyl-Threonine; Cystyl-Seryl-Methionine; Cystyl-Tyrosyl-Asparagine; Glutaminyl-Asparaginyl-Glutamine; Glutaminyl-Histidyl-Histidine; Glutaminyl-Histidyl-Lysine; Glutaminyl-Lysyl-Lysine; Glutaminyl-Lysyl-Tryptophan; Glutaminyl-Prolyl-Glutamate; Glutaminyl-Tryptophanyl-Glutamate; Glutaminyl-Tyrosyl-Leucine; Glutaminyl-Arginyl-Leucine; Glutaminyl-Asparaginyl-Leucine; Glutamyl-Glutamate; Glutamyl-Isoleucyl-Lysine; Glutamyl-Leucine; Glutamyl-Methionine; Glutamyl-Methioninyl-Histidine; Glutamyl-Threonine; Glutamyl-Threonyl-Lysine; Glutamyl-Tryptophanyl-Alanine; Glycyl-Histidyl-Asparagine; Glycyl-Histidyl-Lysine; Glycyl-Lysyl-Cysteine; Glycyl-Lysyl-Phenylalanine; Glycyl-Tyrosyl-Lysine; Glycyl-Valyl-Histidine; Histidyl-Arginyl-Cysteine; Histidyl-Arginyl-Serine; Histidyl-Aspartate; Histidyl-Cystyl-Cysteine; Histidyl-Glutaminyl-Alanine; Histidyl-Glutamate; Histidyl-Glutamyl-Glutamine; Histidyl-Lysyl-Lysine; Histidyl-Histidyl-Lysine; Histidyl-Lysyl-Alanine; Histidyl-Lysyl-Glutamate; Histidyl-Lysyl-Isoleucine; Histidyl-Lysyl-Threonine; Histidyl-Lysyl-Valine; Histidyl-Methionine; Histidyl-Methionyl-Glutamine; Histidyl-Phenylalanyl-Arginine; Histidyl-Prolyl-Lysine; Histidyl-Tryptophanyl-Histidine; Isoleucyl-Arginyl-Isoleucine; Isoleucyl-Asparaginyl-Histidine; Isolecyl-Aspartate; Isolecyl-Glutaminyl-Glutamate; Isolecyl-Glycyl-Arginine; Isolecyl-Prolyl-Lysine; Isolecyl-Seryl-Arginine; Isolecyl-Tryptophanyl-Tyrosine; Leucyl-Alanyl-Arginine; Leucyl-Asparaginyl-Aspartate; Leucyl-Aspartyl-Lysine; Leucyl-Leucyl-Tryptophan; Leucyl-Proline; Leucyl-Prolyl-Arginine; Leucyl-Seryl-Tryptophan; Leucyl-Tryptophan; Leucyl-Tryptophanyl-Arginine; Leucyl-Tyrosyl-Tyrosine; Leucyl-Valine; Lysyl-Arginyl-Leucine; Lysyl-Cysteinyl-Histidine; Lysyl-Glutaminyl-Phenylalanine; Lysyl-Glutamyl-Glutamate; Lysyl-Lysyl-Lysine; Lysyl-Phenylalanyl-Isoleucine; Lysyl-Tryptophanyl-Arginine; Lysyl-Tyrosyl-Isoleucine; Lysyl-Valyl-Phenylalanine; Lysyl-Valyl-Tryptophan; Methionyl-Arginyl-Leucine; Methionyl-Asparaginyl-Tyrosine; Methionyl-Glutaminyl-Tyrosine; Methionyl-Glycyl-Arginine; Methionyl-Histidyl-Lysine; Methionyl-Methionyl-Isoleucine; Methionyl-Phenylalanyl-Arginine; Methionyl-Tryptophanyl-Phenylalanine; Phenylalanyl-Asparaginyl-Methionine; Phenylalanyl-Aspartate; Phenylalanyl-Glutaminyl-Phenylalanine; Phenylalanyl-Leucine; Phenylalanyl-Leucyl-Aspartate; Phenylalanyl-Leucyl-Histidine; Phenylalanyl-Lysyl-Alanine; Phenylalanyl-Lysyl-Proline; Phenylalanyl-Phenylalanine; Phenylalanyl-Phenylalaninyl-Asparagine; Phenylalanyl-Phenylalaninyl-Threonine; Phenylalanyl-Prolyl-Arginine; Phenylalanyl-Seryl-Tryptophan; Phenylalanyl-Threonyl-Lysine; Phenylalanyl-Tryptophanyl-Leucine.
Boundary reactions, extracellular, leaves the system: Phenylalanyl-Tyrosine; Phenylalanyl-Tyrosinyl-Glutamine; Phenylalanyl-Tyrosinyl-Lysine; Prolyl-Arginyl-Aspartate; Prolyl-Arginyl-Cysteine; Prolyl-Asparaginyl-Cysteine; Prolyl-Cysteine; Prolyl-Glutaminyl-Proline; Prolyl-Glutamatsyl-Lysine; Prolyl-Histidine; Prolyl-Histidyl-Tyrosine; Prolyl-Leucyl-Arginine; Prolyl-Lysyl-Proline; Prolyl-Phenylalanine; Prolyl-Prolyl-Arginine; Prolyl-Prolyl-Proline; Prolyl-Tryptophanyl-Lysine; Prolyl-Tryptophanyl-Threonine; Prolyl-Valyl-Glutamine; Seryl-Arginyl-Alanine; Seryl-Arginyl-Tryptophan; Seryl-Cysteinyl-Arginine; Seryl-Glycyl-Glutamate; Seryl-Lysyl-Histidine; Seryl-Phenylalanyl-Lysine; Seryl-Tryptophanyl-Histidine; Threonyl-Arginyl-Tyrosine; Threonyl-Asparaginyl-Tyrosine; Threonyl-Glutaminyl-Glutamate; Threonyl-Glutaminyl-Tyrosine; Threonyl-Histidinyl-Histidine; Threonyl-Isoleucyl-Arginine; Threonyl-Methionyl-Arginine; Threonyl-Phenylalanyl-Arginine; Threonyl-Seryl-Arginine; Threonyl-Threonyl-Arginine; Threonyl-Tyrosyl-Methionine; Tryptophanyl-Alanyl-Proline; Tryptophanyl-Arginyl-Alanine; Tryptophanyl-Aspartyl-Aspartate; Tryptophanyl-Glutaminyl-Glutamine; Tryptophanyl-Glutamyl-Glycine; Tryptophanyl-Glutamyl-Leucine; Tryptophanyl-Glutamyl-Proline; Tryptophanyl-Glutamyl-Tyrosine; Tryptophanyl-Glycyl-Leucine; Tryptophanyl-Glycyl-Phenylalanine; Tryptophanyl-Glycyl-Valine; Tryptophanyl-Histidyl-Methionine; Tryptophanyl-Isoleucyl-Lysine; Tryptophanyl-Isoleucyl-Tryptophan; Tryptophanyl-Leucyl-Valine; Tryptophanyl-Lysine; Tryptophanyl-Methionyl-Arginine; Tryptophanyl-Methionyl-Valine; Tryptophanyl-Phenylalanine; Tryptophanyl-Prolyl-Glycine; Tryptophanyl-Prolyl-Leucine; Tryptophanyl-Prolyl-Valine; Tryptophanyl-Seryl-Tyrosine; Tryptophanyl-Threonyl-Glutamate; Tryptophanyl-Threonyl-Isoleucine; Tryptophanyl-Threonyl-Tyrosine; Tryptophanyl-Tyrosyl-Glutamine; Tryptophanyl-Tyrosyl-Tyrosine; Tryptophanyl-Valyl-Aspartate; Tyrosyl-Alanine; Tyrosyl-Alaninyl-Phenylalanine; Tyrosyl-Arginyl-Glutamate; Tyrosyl-Arginyl-Serine; Tyrosyl-Aspartyl-Arginine; Tyrosyl-Cysteinyl-Glycine; Tyrosyl-Cysteinyl-Threonine; Tyrosyl-Glutamate; Tyrosyl-Leucyl-Arginine; Tyrosyl-Phenylalanyl-Tyrosine; Tyrosyl-Threonine; Tyrosyl-Tryptophanyl-Phenylalanine; Tyrosyl-Tyrosine; Tyrosyl-Valyl-Methionine; Valyl-Arginyl-Glycine; Valyl-Histidyl-Asparagine; Valyl-Leucyl-Phenylalanine; Valyl-Lysyl-Tyrosine; Valyl-Phenylalanyl-Arginine; Valyl-Prolyl-Tryptophan; Valyl-Seryl-Arginine; Valyl-Tryptophanyl-Phenylalanine; Valyl-Tryptophanyl-Valine; Valyl-Valine; Tryptophanyl-Glycyl-Aspartate; SM pool; L-Homocystine; core 4; F1alpha; D-Galactosamine; glcnac-alpha-1,4-core 1; Menaquinone-10; Menaquinone-11; Menaquinone-7; Menaquinone-9; de-Fuc form of PA6 (wo peptide linkage); lipoamide; N-acetylgalactosamine; N-acetylneuraminate; creatine-phosphate; cis-aconitate; azelaic acid; phosphatidate-LD-TAG pool; O-methylhippurate; glycogenin G4G4; 3alpha,7alpha-dihydroxy-5beta-cholestanate; 3alpha,7alpha,12alpha-trihydroxy-5beta-cholestanate; 5beta-cholestane-3alpha,7alpha,26-triol; 7alpha-hydroxycholest-4-en-3-one; 7alpha,12alpha-dihydroxycholest-4-en-3-one; 7-Ketolithocholate; 2-oxobutyrate; Glutarate; D-gluconic acid; fumarate; Glycylleucine; Glycyl-Phenylalanine; Glycylproline; malate; PPi; indoleacetate; NH4+; galactitol; D-glucarate; glucuronate; maltohexaose; putrescine; spermidine; xanthine; 4-hydroxybenzoate; 3,4-dihydroxyphenylacetate; Menaquinone-8; Indole; Methanethiol; phenylpyruvate; tyramine; 2-hydroxyphenylacetate; lanosterol; vanillylmandelate; glyoxalate; 2-methylbutyrylglycine; 3-methylcrotonoylglycine; isovalerylglycine; N-Acetyl-Tyrosine.
Boundary reactions, extracellular, leaves the system: Succinylacetone; Vanil-Lactate; N-Acetylvanilalanine; 2-Hydroxy-3-Methyl-Valerate; 2-Hydroxy-Isovalerate; 2-Methyl-3-Hydroxy-Butyrate; 2-Methyl-3-Hydroxy-Valerate; 3-Hydroxy-3-Methyl-Glutarate; 3-Methyl-Glutaconate; 3-Methyl-Glutarate; Propionyl-Glycine; Mevalonate-Lactone; Tiglyl Glycine; 3-Hydroxy-Glutarate; Glutaconate; 3-Hydroxyisovaleric Acid; 3-Hydroxy-Adipate; 3-Hydroxy-Sebacic Acid; 3-Hydoxy-Suberic Acid; 5-Hydroxyhexanoic Acid; 7-Hydroxy-Octanoate; Ethylmalonic Acid; Hexanoyl-Glycine; Methyl-Succinate; Suberyl-Glycine; 4-Hydroxy-Butyrate; 2-Hydroxy-Isocaproate; 2-Hydroxy-Glutarate; 7Z,10Z-Hexadecadienoic Acid; (Z,Z,Z)-7,10,13-Hexadecatrienoic Acid; Trans-Delta-2-Heptadecanoic Acid; Trans,Cis,Cis-2,11,14-Eicosatrienoic Acid; 5,8,11,14,17-Eicosapentenoic Acid; isobutyrylglycine; N-acetyl-L-cysteine; 4-coumarate; succinate semialdehyde; 15(R)-HEPE; ecgonine-methyl ester; 12-hydroxy-arachidonate; 18-hydroxy-arachidonate; squalene; 5-guanidino-2-oxopentanoate; 4-androstene-3,17-dione; dehydroepiandrosterone; 16alpha-hydroxydehydroepiandrosterone; 5alpha-androstane-3,17-dione; 5alpha-androstane-3alpha,17beta-diol; estrone; 2-hydroxyestrone; 2-hydroxyestradiol-17beta; 2-methoxyestrone; 2-methoxyestradiol-17beta; 21-hydroxyallopregnanolone; 11-deoxycortisol; 11-deoxycorticosterone; pregnenolone; allopregnanolone; 17alpha-hydroxyprogesterone; 17alpha-hydroxypregnenolone; 5alpha-pregnane-3,20-dione; cholesterol-ester-palm; pregnenolone sulfate; 17alpha-hydroxypregnenolone sulfate; 24-hydroxycholesterol; 26-hydroxycholesterol; 25-hydroxycholesterol; desmosterol; cholesterol-sulfate; 3-iodo-L-tyrosine; 3,5-diiodo-L-tyrosine; 13-cis-retinoate; 9-cis-retinoate; 2,5-dihydroxybenzoate; 3,4-dihydroxymandelate; formyl-N-acetyl-5-methoxykynurenamine; peroxynitrite; (18R)-HEPE; 5(S)-HEPE; 5,15-DiHETE; 15-deoxy-prostaglandin J2; 11-dehydro-thromboxane B2; 4-hydroxy-2-nonenal; homocysteine-thiolactone; gamma-glutamyl-cysteine; N8-acetylspermidine; 5-methoxytryptophol; melatonin; 6-hydroxymelatonin; tryptamine; picolinic acid; N-methylsalsolinol; salsolinol; uroporphyrin I; N-methylhistamine; porphobilinogen; 1,3-diaminopropane; methylamine; propane-1,2-diol; S-adenosylmethioninamine; L-xylulose; D-xylulose; malonic-dialdehyde; sphingosine; hexadecenoylcarnitine(9); imidazole-4-acetate; 5-hydroxytryptophol; 5,10-methylene-THF; protoporphyrin; aminoacetone; quinonoid dihydrobiopterin; sphinganine; selenomethionine; N1-acetylspermidine; calcitriol; (2S)-pristanic acid; 12,13-hydroxyoctadec-9(z)-enoate; 9,10-hydroxyoctadec-12(Z)-enoate; fructose-1,6-bisphosphate; cocaine; 5-amino-2-oxopentanoic acid; Very Low Density Lipoprotein; Intermediate Density Lipoprotein; Low Density Lipoprotein; High Density Lipoprotein; apoB100; apoC1; apoC2; apoC3; apoE; Dopamine 4-O-Sulphate; Dopamine-4-O-Glucuronide; Dopamine-3-O-Glucuronide; 4-S-Glutathionyl-5,6-Dihydroxyindoline; 5-S-Cysteinyldopamine; 5-S-glutathionyl-dopamine; 6,7-dihydroxy-1,2,3,4-tetrahydroisoquinoline; 1,2-dehydrosalsolinol; GD3; glucosylceramide pool; GM3; CMP-N-acetylneuraminate; GD2; GD1a; 3,4-Dihydroxyphenylethanol; PI pool; 12(S)-HHT; 5-S-glutathionyl-L-dopa; 5-S-Cysteinylglycine Dopa; 5-S-cysteinyldopa.
Boundary reactions, extracellular, leaves the system: Galactosyl Glucosyl Ceramide; GA1; GM1alpha; GM2alpha; Ganglioside Gm1; GM1b; GD1b; GT1b; NADH; 12-Dehydrocholic acid; 12-Oxodeoxycholic acid; 12oxo-3alpha,7alpha-Dihydroxy-5beta-cholan-24-oic acid; 3-Dehydrochenodeoxychollyc acid; 7oxo-3alpha-hydroxy-5beta-cholan-24-oic acid; 3-Dehydrocholic acid; 3oxo-7alpha,12alpha-Dihydroxy-5beta-cholan-24-oic acid; 3-dehydro-Deoxycholate; 3-dehydro-Lithocholate; 7-Dehydrochenodeoxycholic acid; 7oxo-3alpha-hydroxy-5beta-cholan-24-oic acid; 7-Dehydrocholic acid; 7-Oxodeoxycholic acid; 7oxo-3alpha,12alpha-Dihydroxy-5beta-cholan-24-oic acid; Cholic acid-24glucuronide, CA-24G; Cholic acid 3-sulfate; Chenodeoxycholic acid-24glucuronide, CDCA-24G; Chenodeoxycholic acid-3glucuronide, CDCA-3G; Coprostanol; Deoxycholic acid-24glucuronide, CDA-24G; Deoxycholic acid-3glucuronide, CDA-3G; Deoxycholic acid 3-sulfate; Glycocholic acid 3-sulfate; Glycochenodeoxycholic acid 3-sulfate; Glycodeoxycholic acid 3-sulfate; Glycoursodeoxycholic acid 3-sulfate; Hyocholic acid-24glucuronide, HCA-24G; Hyocholic acid-6glucuronide, HCA-6G; Hyodeoxycholic acid-24glucuronide, HDCA-24G; Hyodeoxycholic acid-6glucuronide, HDCA-6G; Hyocholic acid; gamma-Muricholate; Isochenodeoxycholic acid; 3beta,7alpha-Dihydroxy-5beta-cholanic acid; Isochenodeoxycholic acid; 3beta,7alpha,12alpha-Trihydroxy-5beta-cholanic acid; Lithocholic acid-24glucuronide, CDCA-24G; Lithocholic acid-3glucuronide, CDCA-3G; Lithocholic acid 3-sulfate; Taurocholic acid 3-sulfate; Taurochenodeoxycholic acid 3-sulfate; Taurodeoxycholic acid 3-sulfate; Taurohyocholic acid; N-(3alpha,6alpha,7alpha-Trihydroxy-5beta-cholan-24-oyl)taurine; Tauroursodeoxycholic acid 3-sulfate; Ursocholic acid; 3alpha,7beta,12alpha-Trihydroxy-5beta-cholan-24-oic acid; 3alpha,7beta,12alpha-Trihydroxy-5beta-cholanic acid; 7beta-Hydroxyisocholic acid; 7-Epicholic acid; Ursodeoxycholic acid 3-sulfate; 12-HT or M-VI, 12-hydroxy tacrolimus; 13,31-O-Didesmethyl-tacrolimus; 13-O-desmethyl tacrolimus, 13-DMT or M-I; 1,4-Dihydroxy-midazolam; 13,15-O-didesmethyl tacrolimus; 15,31-O-Didesmethyl-tacrolimus; 15-DMT or M-III, 15-O-desmethyl tacrolimus; 1-hydroxy S-ibuprofen; 1-hydroxy S-ibuprofen-glucuronide; 1'-OH-midazolam-glucuronide; 1'-OH-midazolam; 2-hydroxy-atorvastatin-acid / ortho-hydroxy-atorvastatin acid; 2-hydroxy-atorvastatin-acyl-glucuronide; 2-hydroxy-atorvastatin-lactone / ortho-hydroxy-atorvastatin lactone; 2-hydroxy-atorvastatin-lactone-glucuronide; 2-hydroxy-R-ibuprofen; 2-hydroxy-S-ibuprofen; 2-hydroxy S-ibuprofen-glucuronide; 31-DMT or M-II, 31-O-desmethyl tacrolimus; 3'-alpha,5'beta-dihydroxy-pravastatin / 3'-alpha5'beta6'beta-trihydroxy pravastatin; 3',5'-dihydrodiol-simvastatin-lactone form; 3-hydroxy R-ibuprofen; 3-hydroxy S-ibuprofen; 3-hydroxy S-ibuprofen-glucuronide; 3''-hydroxy-lovastatin acid form; 3'-S-hydroxy-pravastatin; 3'-S-hydroxy-pravastatin-tetranor; 3'-hydroxy-simvastatin-acid form; 3-alpha-iso-pravastatin; 3-hydroxy-acetaminophen; 4-beta-OH-gliclazide; 4-hydroxy-atorvastatin-acid / para-hydroxy-atorvastatin acid; 4-hydroxy-atorvastatin-lactone / para-hydroxy-atorvastatin lactone; 4-OH-midazolam-glucuronide; 4-OH-midazolam; 3-keto-5,6,-dihydroxy-pravastatin; 5,6-epoxy-3-alpha-iso-pravastatin; 5-hydroxy-fluvastatin; 5-hydroxy-fluvastatin-glucuronide; 6-alpha-OH-gliclazide; 6-beta-OH-gliclazide; 6-beta-OH-gliclazide-glucuronide; 6'-beta-carboxy-simvastatin-acid form; 6-epipravastatin; 6'-beta-hydroxy-lovastatin lactone form; 6'-beta-hydroxy-methyl-simvastatin-acid form; 6'-beta-hydroxy simvastatin acid; 6'-exomethylene-lovastatin-acid form; 6'-exomethylene-lovastatin lactone form; 6-hydroxy-fluvastatin; 6-hydroxy-fluvastatin-glucuronide; 7-alpha-OH-gliclazide; 7-beta-OH-gliclazide; 7-beta-OH-gliclazide-glucuronide; 7-hydroxy-3-alpha-iso-pravastatin; acetaminophen/paracetamol; Acetaminophen glucuronide; acetaminophen-glutathione-conjugate; allopurinol; AM19 (cyclosporine); AM1A4N (cyclosporine); AM1Ac (cyclosporine); AM1A (cyclosporine); AM1AL (cyclosporine); AM1c4N9 (cyclosporine); AM1c9 (cyclosporine); AM1c (cyclosporine); AM1c-glucuronide (cyclosporine); AM1 (cyclosporine); AM4N9 (cyclosporine); AM4N (cyclosporine); AM9 (cyclosporine); atorvastatin-acid; atorvastatin-lactone; R-carboxy ibuprofen; S-carboxy ibuprofen; S-carboxy ibuprofen glucuronide; carboxy-gliclazide; cerivastatin; cerivastatin-M1; cerivastatin-M23; cerivastatin-M24; cyclosporine; cyclosporine-sulphate; cysteine-conjugate-acetaminophen; deoxy-fluvastatin-dinor; N-desisopropyl-fluvastatin; dehydro-gliclazide; desacyl dehydro-pravastatin; 31-O-Desmethyl,19-Hydroxy,37, 39-Epoxy-tacrolimus; fluvastatin; des-isopropyl-dihydro-fluvastatin-tetranor; des-isopropyl-dihydro-fluvastatin-tetranor-glucuronide; glucuronide-conjugate of 3-methoxy-acetaminophen; Gliclazide; glucuronide-thiomethyl-acetaminophen conjugate; ibuprofen-R; ibuprofen-S; ibuprofen acyl glucuronide; 3'-hydroxy-iso-delta-4',5'-hydroxy acid form of lovastatin; Losartan-E3174/ losartan-M6; Losartan; Losartan-N1-glucuronide; Losartan-M1; Losartan-M2.
Boundary reactions, extracellular, leaves the system: Losartan-M4 (glucuronide derivative); Losartan-M5; Losartan-N2-glucuronide / Losartan-M7; lovastatin lactone form; Midazolam; Midazolam-glucuronide; acetaminophen-mercapturate-conjugate/N-acetyl-cysteine-acetaminophen; Methyl-hydroxy-gliclazide; N-desmethyl-rosuvastatin; acid metabolite of nifedipine; lactone form of nifedipine; Nitropyridine metabolite of nifedipine; hydroxy metabolite of nifedipine; oxypurinol; oxypurinol-1-riboside; oxypurinol-7-riboside; des-isoproylpropionic-acid-fluvastatin; pitavastatin; pitavastatin-lactone; pitavastatin-M3; pravastatin; pravastatin glucuronide; rosuvastatin; rosuvastatin-5S-lactone; sulphate-conjugate-3-methoxy-acetaminophen; simvastatin lactone form; simvastatin dihydroxy acid form; sulphate-conjugate of thiomethyl-acetaminophen; sulphate-conjugate-acetaminophen; Tacrolimus; taurine conjugate of S-ibuprofen; threo-isomer of fluvastain; trans-lactone-fluvastatin; Torasemide; Torasemide-M1; Torasemide-M3; Torasemide-M5; triol metabolite of pravastatin; thiomethyl-sulphoxide-acetaminophen-glucuronide; thiomethyl-sulphoxide-acetaminophen-sulphate; 1-alpha,25-dihydroxyvitamin D2; 2-arachidonoylglycerol; TAG-chylomicron pool; 1,2-diacylglycerol-chylomicron pool; fatty acid-chylomicron pool; 1-acylglycerol-chylomicron pool; 1,2-diacylglycerol-VLDL pool; fatty acid-VLDL pool; 1-acylglycerol-VLDL pool; fatty acid-uptake pool; (10Z)-heptadecenoic acid; (11Z,14Z)-eicosadienoic acid; (11Z,14Z,17Z)-eicosatrienoic acid; (13Z)-eicosenoic acid; (13Z)-octadecenoic acid; (13Z,16Z)-docosadienoic acid; (7Z)-octadecenoic acid; (7Z)-tetradecenoic acid; 10,13,16,19-docosatetraenoic acid; 10,13,16-docosatriynoic acid; 12,15,18,21-tetracosatetraenoic acid; 13,16,19-docosatrienoic acid; 7-palmitoleic acid; 8,11-eicosadienoic acid; 9-eicosenoic acid; 9-heptadecylenic acid; cis-cetoleic acid; heneicosanoic acid; mead acid; nonadecylic acid; physeteric acid; tricosanoic acid; tridecylic acid; ximenic acid; bile-PC pool; retinyl palmitate; Li+; guanidine; metformin; quinidine; cimetidine; biomass; chenodiol; LacCer pool; Chylomicron Lipoprotein; steroids; xenobiotics; arachidonate derivatives; 1,2-diacylglycerol-LD-PC pool; N-formyl-L-glutamate; alpha-muricholic acid; beta-muricholic acid; dehydrocholic acid; tauro-alpha-muricholic acid; omega-muricholic acid; taurohyocholic acid; glycohyocholic acid; glycohyodeoxycholic acid; glycodehydrocholic acid; hyocholic acid; tauro-omega-muricholic acid; tauro-beta-muricholic acid; murideoxycholic acid; taurodehydrocholic acid; tauro-hyodeoxycholic acid; (2R)-pristanic acid.
Boundary reactions, extracellular, both ways: glucose; linoleate; linolenate; histidine; isoleucine; leucine; lysine; methionine; phenylalanine; threonine; tryptophan; valine; H2O; O2; glutamine; tyrosine; arginine; glycine; serine; Pi; sulfate; Fe2+; Na+; HCO3-; zinc; K+; Ca2+; choline; ethanolamine; Fe3+; biotin; riboflavin; pyridoxine; pantothenate; folate; chloride; alpha-tocopherol; gamma-tocopherol; thiamin; lipoic acid; aquacob(III)alamin; cholesterol; L-carnitine; inositol; cystine; nicotinamide; retinoate; palmitate; stearate; oleate; Mg2+; Cu2+.